filtered-Reactions.tbl (DriesClose/Validation-PaRMMoSaHN): L-valine degradation I
Organism: an organism or community that the file does not name
9 reactions and 5 genes.

1. L-Leucine:2-oxoglutarate aminotransferase, EC 2.6.1.42
   2-Oxoglutarate + L-Leucine <=> L-Glutamate + 4MOP  (cytosol)
   Genes: KDHFCO_06155

2. L-Valine:2-oxoglutarate aminotransferase, EC 2.6.1.42
   2-Oxoglutarate + L-Valine <=> L-Glutamate + 3-Methyl-2-oxobutanoate  (cytosol)
   Genes: KDHFCO_06155

3. L-Isoleucine:2-oxoglutarate aminotransferase, EC 2.6.1.42
   2-Oxoglutarate + L-Isoleucine <=> L-Glutamate + 3MOP  (cytosol)
   Genes: KDHFCO_06155

4. L-3-Amino-isobutanoate:2-oxoglutarate aminotransferase, EC 2.6.1.22
   2-Oxoglutarate + L-3-Amino-isobutyrate <=> L-Glutamate + 3-Oxo-2-methylpropanoate  (cytosol)
   Genes: KDHFCO_09125

5. 3-Hydroxy-2-methylpropanoate:NAD+ oxidoreductase, EC 1.1.1.31
   NAD + 3-Hydroxyisobutyrate <=> H+ + NADH + 3-Oxo-2-methylpropanoate  (cytosol)
   Genes: KDHFCO_12975

6. (S)-3-methyl-2-oxopentanoate:NAD+ 2-oxidoreductase (CoA-methylbutanoylating), EC 1.2.1.25
   NAD + CoA + 3MOP => CO2 + NADH + 2-Methylbutyryl-CoA  (cytosol)
   Genes: KDHFCO_00395 and KDHFCO_00400

7. 3-methyl-2-oxobutanoate:NAD+ oxidoreductase (CoA-mehtylpropanoylating), EC 1.2.1.25
   NAD + CoA + 3-Methyl-2-oxobutanoate => CO2 + NADH + Isobutyryl-CoA  (cytosol)
   Genes: KDHFCO_00395 and KDHFCO_00400

8. 4-methyl-2-oxopentanoate:NAD+ oxidoreductase (CoA-mehtylpropanoylating), EC 1.2.1.25
   NAD + CoA + 4MOP => CO2 + NADH + Isovaleryl-CoA  (cytosol)
   Genes: KDHFCO_00395 and KDHFCO_00400

9. 3-Hydroxy-2-methylpropanoate:NAD+ oxidoreductase, EC 1.1.1.31
   NAD + (2R)-3-hydroxy-2-methylpropanoate <=> H+ + NADH + (2S)-2-methyl-3-oxopropanoate  (cytosol)
   Genes: KDHFCO_12975